Cardiolipin Biosynthesis CL(i-15:0/a-17:0/i-22:0/24:0) (SMP0422585)

Organism: Mus musculus
Category: Metabolite Pathway / Metabolic

Summary:
Cardiolipin (CL) is an important component of the inner mitochondrial membrane where it constitutes about 20% of the total lipid composition. It is essential for the optimal function of numerous enzymes that are involved in mitochondrial energy metabolism (Wikipedia). Cardiolipin biosynthesis occurs mainly in the mitochondria, but there also exists an alternative synthesis route for CDP-diacylglycerol that takes place in the endoplasmic reticulum. This second route may supplement this pathway. All membrane-localized enzymes are coloured dark green in the image. First, dihydroxyacetone phosphate (or glycerone phosphate) from glycolysis is used by the cytosolic enzyme glycerol-3-phosphate dehydrogenase [NAD(+)] to synthesize sn-glycerol 3-phosphate. Second, the mitochondrial outer membrane enzyme glycerol-3-phosphate acyltransferase esterifies an acyl-group to the sn-1 position of sn-glycerol 3-phosphate to form 1-acyl-sn-glycerol 3-phosphate (lysophosphatidic acid or LPA). Third, the enzyme 1-acyl-sn-glycerol-3-phosphate acyltransferase converts LPA into phosphatidic acid (PA or 1,2-diacyl-sn-glycerol 3-phosphate) by esterifying an acyl-group to the sn-2 position of the glycerol backbone. PA is then transferred to the inner mitochondrial membrane to continue cardiolipin synthesis. Fourth, magnesium-dependent phosphatidate cytidylyltransferase catalyzes the conversion of PA into CDP-diacylglycerol. Fifth, CDP-diacylglycerol--glycerol-3-phosphate 3-phosphatidyltransferase synthesizes phosphatidylglycerophosphate (PGP). Sixth, phosphatidylglycerophosphatase and protein-tyrosine phosphatase dephosphorylates PGP to form phosphatidylglycerol (PG). Last, cardiolipin synthase catalyzes the synthesis of cardiolipin by transferring a phosphatidyl group from a second CDP-diacylglycerol to PG. It requires a divalent metal cation cofactor.

References:
PMID 3027100, PMID 3755721, PMID 3015943, PMID 1721057, PMID 16682971, PMID 16141072